1739529.0 (lanl/friendlyNets): superpathway of chorismate metabolism
Organism: Porphyromonas sp. HMSC077F02
4 reactions and 3 genes.
The model file names no subsystems; reactions are grouped by the subsystem or pathway that their identifiers have in BiGG, VMH, KEGG or MetaCyc, so a group may be only a fragment of its pathway.

- 1-4-Dihydroxy-2-naphthoate + Farnesylfarnesylgeraniol -> 2-Demethylmenaquinol 8 + CO2 + PPi in the cytosol. 1,4-dihydroxy-2-naphthoate octaprenyltransferase (EC 2.5.1.74), encoded by WP_070708015.1.
- S-Adenosyl-L-methionine + 2-Demethylmenaquinol 8 <-> Menaquinol 8 + S-Adenosyl-homocysteine + H+ in the cytosol. S-adenosylmethione:2-demthylmenaquinole methyltransferase (menaquinone 8) (EC 2.1.1.163), encoded by WP_246830539.1.
- H2O + GTP -> Formate + H+ + 7,8-Dihydroneopterin 3'-triphosphate in the cytosol. GTP 7,8-8,9-dihydrolase (EC 3.5.4.16), encoded by WP_070707920.1.
- S-Adenosyl-L-methionine + 2-Octaprenyl-3-methyl-5-hydroxy-6-methoxy-1,4-benzoquinone -> S-Adenosyl-homocysteine + H+ + Ubiquinol-8 in the cytosol. 5-demethylubiquinone-8 methyltransferase (EC 2.1.1.64), no gene assigned.

Genes: WP_070708015.1, WP_070707920.1, WP_246830539.1